Nucleotide Salvage Pathway in Stomatobaculum longum ACC2
Subsystem of EMBL GEMs Stomatobaculum longum ACC2, a genome-scale metabolic model of Stomatobaculum longum ACC2. It holds 60 reactions and 23 genes.
The model file names no subsystems; reactions are grouped by the subsystem or pathway that their identifiers have in BiGG, VMH, KEGG or MetaCyc, so a group may be only a fragment of its pathway.

reaction | equation | compartment | EC | gene rule | PMID
Adenylate kinase | AMP + ATP <=> 2 ADP | cytosol | 2.7.4.3 | HMPREF9623_RS04060 | -
Adentylate kinase (GTP) | AMP + GTP <=> ADP + GDP | cytosol | 2.7.4.4 | HMPREF9623_RS09905 or HMPREF9623_RS04060 | -
Adenosine kinase | Adenosine + ATP => ADP + AMP + H+ | cytosol | 2.7.1.74 | HMPREF9623_RS04060 | -
Ap4A synthetase | 2 ATP + H+ => P1,P4-Bis(5'-adenosyl) tetraphosphate + Diphosphate | cytosol | 2.7.7 | WP_009533513.1 | -
Ap4A hydrolase | P1,P4-Bis(5'-adenosyl) tetraphosphate + H2O => 2 ADP + 2 H+ | cytosol | 3.6.1.41 | HMPREF9623_RS01845 | -
ATP amine hydrolysis (spontaneous) | ATP + H+ + H2O => ITP + Ammonium | cytosol | 3.5.4.18 | none (spontaneous) | -
Adentylate kinase (ITP) | AMP + ITP <=> ADP + IDP | cytosol | - | HMPREF9623_RS04060 | -
Nucleoside-triphosphatase (ITP) | H2O + ITP => H+ + IDP + Phosphate | cytosol | 3.6.1.5 | rsgA | -
Nucleoside triphosphate pyrophosphorylase (itp) | H2O + ITP => H+ + IMP + Diphosphate | cytosol | 3.6.1.8 | rdgB | -
Cytidylate kinase (CMP) | ATP + CMP <=> ADP + CDP | cytosol | 2.7.4.25 | cmk | -
Ribonucleoside-diphosphate reductase (CDP) | CDP + Reduced thioredoxin => DCDP + H2O + Oxidized thioredoxin | cytosol | 1.17.4.1 | trxA | -
Cytidylate kinase (dCMP) | ATP + DCMP <=> ADP + DCDP | cytosol | 2.7.4.25 | cmk | -
Deoxyadenylate kinase | ATP + DAMP <=> ADP + DADP | cytosol | 2.7.4.3 | WP_040799538.1 or HMPREF9623_RS04060 | -
Deoxyguanylate kinase (dGMP:ATP) | ATP + DGMP <=> ADP + DGDP | cytosol | 2.7.4.8 | HMPREF9623_RS09905 or gmk | -
GTP amine hydrolysis (spontaneous) | GTP + H+ + H2O => Ammonium + XTP | cytosol | - | none (spontaneous) | -
Nucleoside triphosphate pyrophosphorylase (xtp) | H2O + XTP => H+ + Diphosphate + Xanthosine 5'-phosphate | cytosol | 3.6.1.66 | rdgB | -
Nucleoside-diphosphate kinase (ATP:UDP) | ATP + UDP <=> ADP + UTP | cytosol | 2.7.4.6 | - | -
Ribonucleoside triphosphate reductase  UTP | Reduced thioredoxin + UTP => DUTP + H2O + Oxidized thioredoxin | cytosol | 1.17.4.2 | nrdD | -
DUTP diphosphatase | DUTP + H2O => DUMP + H+ + Diphosphate | cytosol | 3.6.1.23 | HMPREF9623_RS02890 | -
5'-nucleotidase (dUMP) | DUMP + H2O => Deoxyuridine + Phosphate | cytosol | 3.1.3.89 | HMPREF9623_RS00215 or yfbR | -
Deoxyuridine phosphorylase | Deoxyuridine + Phosphate <=> 2-Deoxy-D-ribose 1-phosphate + Uracil | cytosol | 2.4.2.4 | deoD | -
Purine-nucleoside phosphorylase (Deoxyadenosine) | Deoxyadenosine + Phosphate <=> 2-Deoxy-D-ribose 1-phosphate + Adenine | cytosol | 2.4.2.1 | deoD | -
Purine-nucleoside phosphorylase (Deoxyguanosine) | Deoxyguanosine + Phosphate <=> 2-Deoxy-D-ribose 1-phosphate + Guanine | cytosol | 2.4.2.4 | - | -
Purine-nucleoside phosphorylase (Deoxyinosine) | Deoxyinosine + Phosphate <=> 2-Deoxy-D-ribose 1-phosphate + Hypoxanthine | cytosol | 2.4.2.4 | - | -
Hypoxanthine phosphoribosyltransferase (Hypoxanthine) | Hypoxanthine + 5-Phospho-alpha-D-ribose 1-diphosphate => IMP + Diphosphate | cytosol | 2.4.2.8 | hpt | -
Guanine phosphoribosyltransferase | Guanine + 5-Phospho-alpha-D-ribose 1-diphosphate => GMP + Diphosphate | cytosol | 2.4.2.8 | HMPREF9623_RS02010 or hpt | -
Guanylate kinase (GMP:ATP) | ATP + GMP <=> ADP + GDP | cytosol | 2.7.4.8 | HMPREF9623_RS09905 or gmk | -
Adenine phosphoribosyltransferase | Adenine + 5-Phospho-alpha-D-ribose 1-diphosphate => AMP + Diphosphate | cytosol | 2.4.2.8 | HMPREF9623_RS02010 | -
Purine-nucleoside phosphorylase (Adenosine) | Adenosine + Phosphate <=> Adenine + Alpha-D-Ribose 1-phosphate | cytosol | 2.4.2.1 | deoD | -
Purine-nucleoside phosphorylase (Xanthosine) | Phosphate + Xanthosine <=> Alpha-D-Ribose 1-phosphate + Xanthine | cytosol | 2.4.2.1 | - | -
Xanthine phosphoribosyltransferase | 5-Phospho-alpha-D-ribose 1-diphosphate + Xanthine => Diphosphate + Xanthosine 5'-phosphate | cytosol | 2.4.2.8 | HMPREF9623_RS01010 | -
Uracil phosphoribosyltransferase | 5-Phospho-alpha-D-ribose 1-diphosphate + Uracil => Diphosphate + UMP | cytosol | 2.4.2.9 | upp | -
5'-nucleotidase (UMP) | H2O + UMP => Phosphate + Uridine | cytosol | 3.1.3.5 | HMPREF9623_RS00215 | -
Uridine kinase  ATPUridine | ATP + Uridine => ADP + H+ + UMP | cytosol | 2.7.1.48 | HMPREF9623_RS01360 | -
UMP kinase | ATP + UMP <=> ADP + UDP | cytosol | 2.7.4.4 | pyrH or cmk | -
Uridine kinase (GTP:Uridine) | GTP + Uridine => GDP + H+ + UMP | cytosol | 2.7.1.48 | HMPREF9623_RS01360 | -
Uridylate kinase (dUMP) | ATP + DUMP <=> ADP + DUDP | cytosol | 2.7.4.9 | pyrH or cmk | -
Nucleoside-diphosphate kinase (ATP:dUDP) | ATP + DUDP <=> ADP + DUTP | cytosol | 2.7.4.6 | - | -
Nicotinate-nucleotide adenylyltransferase | ATP + H+ + Nicotinate D-ribonucleotide <=> Deamino-NAD+ + Diphosphate | cytosol | 2.7.7.18 | nadD | -
5'-nucleotidase (dCMP) | DCMP + H2O => Deoxycytidine + Phosphate | cytosol | 3.1.3.89 | yfbR | -
5'-nucleotidase (CMP) | CMP + H2O => Cytidine + Phosphate | cytosol | 3.1.3.91 | - | -
Cytidine kinase (GTP) | Cytidine + GTP => CMP + GDP + H+ | cytosol | 2.7.1.48 | HMPREF9623_RS01360 | -
5'-nucleotidase (dAMP) | DAMP + H2O => Deoxyadenosine + Phosphate | cytosol | 3.1.3.89 | yfbR | -
5'-nucleotidase (dGMP) | DGMP + H2O => Deoxyguanosine + Phosphate | cytosol | 3.1.3.89 | yfbR | -
Nucleoside-triphosphatase (GTP) | GTP + H2O => GDP + H+ + Phosphate | cytosol | 3.6.5.6 | rsgA | -
Nucleoside-triphosphatase (CTP) | CTP + H2O => CDP + H+ + Phosphate | cytosol | 3.6.1.5 | rsgA | -
Ribonucleoside-diphosphate reductase (ADP) | ADP + Reduced thioredoxin => DADP + H2O + Oxidized thioredoxin | cytosol | 1.17.4.1 | trxA | -
Ribonucleoside-diphosphate reductase (GDP) | GDP + Reduced thioredoxin => DGDP + H2O + Oxidized thioredoxin | cytosol | 1.17.4.1 | trxA | -
Ribonucleoside-diphosphate reductase (UDP) | Reduced thioredoxin + UDP => DUDP + H2O + Oxidized thioredoxin | cytosol | 1.17.4.1 | trxA | -
Ribonucleoside triphosphate reductase  ATP | ATP + Reduced thioredoxin => DATP + H2O + Oxidized thioredoxin | cytosol | 1.17.4.2 | nrdD | -
DATP amine hydrolysis (spontaneous) | DATP + H+ + H2O => DITP + Ammonium | cytosol | - | none (spontaneous) | -
Nucleoside triphosphate pyrophosphorylase (ditp) | DITP + H2O => DIMP + H+ + Diphosphate | cytosol | 3.6.1.66 | rdgB | -
5'-nucleotidase (dIMP) | DIMP + H2O => Deoxyinosine + Phosphate | cytosol | - | yfbR | -
Ribonucleoside triphosphate reductase  GTP | GTP + Reduced thioredoxin => DGTP + H2O + Oxidized thioredoxin | cytosol | 1.17.4.2 | nrdD | -
Nucleoside triphosphate tripolyhydrolase | DGTP + H2O => Deoxyguanosine + Inorganic triphosphate | cytosol | 3.1.5.1 | HMPREF9623_RS01345 | -
Ribonucleoside triphosphate reductase  CTP | CTP + Reduced thioredoxin => DCTP + H2O + Oxidized thioredoxin | cytosol | 1.17.4.2 | nrdD | -
DTMP kinase | ATP + DTMP <=> ADP + DTDP | cytosol | 2.7.4.9 | - | -
Nucleoside-diphosphate kinase (ATP:dTDP) | ATP + DTDP <=> ADP + DTTP | cytosol | 2.7.4.6 | - | -
5'-nucleotidase (dTMP) | DTMP + H2O => Phosphate + Thymidine | cytosol | 3.1.3.89 | HMPREF9623_RS00215 or yfbR | -
Thymidine kinase (ATP:thymidine) | ATP + Thymidine => ADP + DTMP + H+ | cytosol | 2.7.1.21 | - | -